One subsystem of Bordetella_SEED_model (cristalzucsd/Achromobacter_xylosoxidans), a genome-scale metabolic model of Achromobacter: 11 reactions and 18 genes.
The model file names no subsystems; reactions are grouped by the subsystem or pathway that their identifiers have in BiGG, VMH, KEGG or MetaCyc, so a group may be only a fragment of its pathway.

- H2O + NAD + L-Lactaldehyde ⇌ NADH + 2 H+ + L-Lactate in the cytosol_0. (S)-lactaldehyde:NAD+ oxidoreductase (EC 1.2.1.-, 1.2.1.21, 1.2.1.22), encoded by fig|222.273.peg.4583.
- 2 Cytochrome c3+ + L-Lactate ⇌ Pyruvate + 2 H+ + 2 Cytochrome c2+ in the cytosol_0. (S)-Lactate:ferricytochrome-c 2-oxidoreductase (EC 1.1.2.3), encoded by fig|222.273.peg.3125 or fig|222.273.peg.20 or fig|222.273.peg.2358 or fig|222.273.peg.3723 or fig|222.273.peg.5551.
- H2O + NAD + 2-Oxopropanal ⇌ NADH + Pyruvate + 2 H+ in the cytosol_0. Pyruvaldehyde:NAD+ oxidoreductase (EC 1.2.1.22, 1.2.1.23, 1.2.1.3), encoded by fig|222.273.peg.2907.
- H2O + ATP + Pyruvate → Phosphate + AMP + Phosphoenolpyruvate + 3 H+ in the cytosol_0. ATP:pyruvate,water phosphotransferase (EC 2.7.9.2), encoded by fig|222.273.peg.2500 or fig|222.273.peg.2668.
- Phosphate + Oxaloacetate + H+ ⇌ H2O + CO2 + Phosphoenolpyruvate in the cytosol_0. phosphate oxaloacetate carboxy lyase adding phosphatephosphoenolpyruvate forming (EC 4.1.1.31), encoded by fig|222.273.peg.5599.
- H2O + NAD + D-Lactaldehyde ⇌ NADH + 2 H+ + D-Lactate in the cytosol_0. Lactaldehyde NAD plus 2 oxidoreductase (EC 1.2.1.23), encoded by fig|222.273.peg.2907.
- H2O + (R)-S-Lactoylglutathione → GSH + H+ + D-Lactate in the cytosol_0. S Lactoylglutathione hydrolase (EC 3.1.2.6), encoded by fig|222.273.peg.797.
- (R)-S-Lactoylglutathione ⇌ GSH + 2-Oxopropanal in the cytosol_0. S Lactoylglutathione methylglyoxal lyase isomerizing (EC 4.4.1.5), encoded by fig|222.273.peg.959 or fig|222.273.peg.5585.
- H2O + Acetyl-CoA + Glyoxalate → CoA + H+ + L-Malate in the cytosol_0. acetyl CoA glyoxylate C acetyltransferase thioester hydrolysing carboxymethyl forming (EC 2.3.3.9, 4.1.3.2), encoded by fig|222.273.peg.5953.
- FAD + H+ + L-Malate ⇌ Oxaloacetate + FADH2 in the cytosol_0. (S)-Malate:(acceptor) oxidoreductase (EC 1.1.5.4), encoded by fig|222.273.peg.2997.
- NADP + L-Malate → NADPH + CO2 + Pyruvate in the cytosol_0. (S)-Malate:NADP+ oxidoreductase(oxaloacetate-decarboxylating) (EC 1.1.1.40), encoded by fig|222.273.peg.1490 or fig|222.273.peg.4920 or fig|222.273.peg.5080.

Genes: fig|222.273.peg.2997, fig|222.273.peg.2907, fig|222.273.peg.2500, fig|222.273.peg.2668, fig|222.273.peg.5599, fig|222.273.peg.3125, fig|222.273.peg.20, fig|222.273.peg.2358, fig|222.273.peg.3723, fig|222.273.peg.5551, fig|222.273.peg.4583, fig|222.273.peg.1490, fig|222.273.peg.4920, fig|222.273.peg.5080, fig|222.273.peg.797, fig|222.273.peg.5953, fig|222.273.peg.959, fig|222.273.peg.5585

Subsystem: Pyruvate metabolism